blankName (saracardoso/Metabolic_Models): genome-scale metabolic model of Homo sapiens
File 35_scrEXT019_Regulatory CD4 Tcells.xml.gz in the GitHub repository saracardoso/Metabolic_Models.

The model has 11894 reactions, 7131 metabolites and 3052 genes. Metabolites by compartment: cytosol 2708, extracellular 1599, mitochondria 817, endoplasmic reticulum 783, peroxisome 422, lysosome 395, Golgi apparatus 286, nucleus 120, inner mitochondria 1.

Subsystems (reactions, genes):
- Transport reactions: 4034, 586
- Exchange/demand reactions: 1497, 0
- Drug metabolism: 572, 55
- Fatty acid oxidation: 455, 65
- Peptide metabolism: 242, 0
- Bile acid biosynthesis: 230, 97
- Formation and hydrolysis of cholesterol esters: 173, 4
- Leukotriene metabolism: 169, 205
- Carnitine shuttle (endoplasmic reticular): 131, 7
- Xenobiotics metabolism: 122, 98
- Sphingolipid metabolism: 120, 134
- Nucleotide metabolism: 118, 159
- Arachidonic acid metabolism: 118, 107
- Carnitine shuttle (mitochondrial): 112, 8
- Phenylalanine, tyrosine and tryptophan biosynthesis: 106, 109
- Purine metabolism: 104, 138
- Glycerophospholipid metabolism: 94, 109
- Inositol phosphate metabolism: 87, 108
- N-glycan metabolism: 84, 69
- Keratan sulfate degradation: 76, 13
- Omega-3 fatty acid metabolism: 75, 53
- Glycerolipid metabolism: 74, 66
- Pyrimidine metabolism: 73, 75
- Steroid metabolism: 73, 92
- Fatty acid activation (cytosolic): 67, 17
- Arginine and proline metabolism: 65, 53
- Glycine, serine and threonine metabolism: 63, 50
- Retinol metabolism: 63, 99
- Fatty acid biosynthesis: 62, 22
- Acyl-CoA hydrolysis: 62, 8
- Estrogen metabolism: 62, 71
- Folate metabolism: 62, 18
- Prostaglandin biosynthesis: 61, 39
- Beta oxidation of even-chain fatty acids (mitochondrial): 59, 13
- Keratan sulfate biosynthesis: 59, 22
- Cholesterol metabolism: 57, 31
- Carnitine shuttle (cytosolic): 56, 3
- Fatty acid activation (endoplasmic reticular): 55, 11
- Tyrosine metabolism: 53, 40
- Miscellaneous: 53, 68
- Valine, leucine, and isoleucine metabolism: 52, 48
- Beta oxidation of even-chain fatty acids (peroxisomal): 50, 9
- Blood group biosynthesis: 49, 16
- Tricarboxylic acid cycle and glyoxylate/dicarboxylate metabolism: 47, 53
- Chondroitin / heparan sulfate biosynthesis: 45, 44
- Vitamin E metabolism: 45, 55
- Chondroitin sulfate degradation: 44, 17
- Glycolysis / Gluconeogenesis: 40, 81
- Cysteine and methionine metabolism: 40, 39
- Glycosphingolipid biosynthesis-lacto and neolacto series: 40, 25
- Omega-6 fatty acid metabolism: 39, 38
- Starch and sucrose metabolism: 38, 31
- Beta oxidation of unsaturated fatty acids (n-9) (peroxisomal): 38, 9
- Beta oxidation of odd-chain fatty acids (mitochondrial): 38, 12
- Alanine, aspartate and glutamate metabolism: 37, 37
- Lysine metabolism: 37, 46
- Protein degradation: 35, 21
- Pyruvate metabolism: 33, 47
- Bile acid recycling: 33, 16
- Amino sugar and nucleotide sugar metabolism: 32, 31
- Fatty acid biosynthesis (unsaturated): 32, 15
- Glycosphingolipid biosynthesis-ganglio series: 32, 24
- Nicotinate and nicotinamide metabolism: 32, 48
- Fatty acid biosynthesis (even-chain): 30, 6
- Eicosanoid metabolism: 30, 32
- Heparan sulfate degradation: 30, 13
- Pentose phosphate pathway: 29, 29
- Fatty acid biosynthesis (odd-chain): 29, 1
- Linoleate metabolism: 29, 61
- Androgen metabolism: 29, 23
- Glycosylphosphatidylinositol (GPI)-anchor biosynthesis: 29, 25
- Vitamin D metabolism: 28, 10
- Cholesterol biosynthesis 1 (Bloch pathway): 27, 21
- Biopterin metabolism: 27, 12
- Pool reactions: 25, 19
- Protein assembly: 24, 13
- Beta oxidation of poly-unsaturated fatty acids (mitochondrial): 22, 11
- Galactose metabolism: 21, 29
- Propanoate metabolism: 21, 45
- Acylglycerides metabolism: 21, 39
- Beta oxidation of phytanic acid (peroxisomal): 21, 24
- Beta oxidation of unsaturated fatty acids (n-9) (mitochondrial): 21, 14
- Glycosphingolipid metabolism: 21, 78
- Isolated: 21, 474
- Aminoacyl-tRNA biosynthesis: 20, 20
- Fatty acid elongation (even-chain): 20, 15
- O-glycan metabolism: 19, 33
- Beta oxidation of di-unsaturated fatty acids (n-6) (peroxisomal): 19, 11
- Beta oxidation of di-unsaturated fatty acids (n-6) (mitochondrial): 19, 16
- Pantothenate and CoA biosynthesis: 19, 15
- Porphyrin metabolism: 18, 18
- Fructose and mannose metabolism: 17, 27
- Glutathione metabolism: 17, 33
- Beta oxidation of unsaturated fatty acids (n-7) (mitochondrial): 17, 14
- Cholesterol biosynthesis 3 (Kandustch-Russell pathway): 16, 9
- Pentose and glucuronate interconversions: 15, 13
- Histidine metabolism: 15, 45
- Tryptophan metabolism: 14, 19
- Biotin metabolism: 14, 4
- Beta-alanine metabolism: 13, 19
- Beta oxidation of branched-chain fatty acids (mitochondrial): 13, 10
- Serotonin and melatonin biosynthesis: 13, 29
- Metabolism of other amino acids: 12, 9
- Fatty acid elongation (odd-chain): 12, 15
- Fatty acid desaturation (even-chain): 12, 6
- Dietary fiber binding: 12, 0
- Glucocorticoid biosynthesis: 11, 8
- Ascorbate and aldarate metabolism: 11, 8
- Vitamin B6 metabolism: 11, 8
- Oxidative phosphorylation: 10, 100
- ROS detoxification: 10, 4
- Terpenoid backbone biosynthesis: 10, 8
- Glycosphingolipid biosynthesis-globo series: 10, 13
- Ubiquinone synthesis: 10, 3
- Artificial reactions: 9, 0
- Protein modification: 8, 205
- Sulfur metabolism: 8, 7
- C5-branched dibasic acid metabolism: 8, 3
- Carnitine shuttle (peroxisomal): 8, 7
- Beta oxidation of unsaturated fatty acids (n-7) (peroxisomal): 8, 9
- Ether lipid metabolism: 8, 40
- Phosphatidylinositol phosphate metabolism: 8, 9
- Butanoate metabolism: 7, 18
- Riboflavin metabolism: 6, 13
- Thiamine metabolism: 6, 3
- Vitamin A metabolism: 6, 7
- Phenylalanine metabolism: 6, 3
- Cholesterol biosynthesis 2: 4, 3
- Heme synthesis: 4, 2
- Vitamin B12 metabolism: 3, 2
- Heme degradation: 3, 3
- CoA synthesis: 3, 1
- Fatty acid desaturation (odd-chain): 2, 2
- Urea cycle: 2, 1
- Hippurate metabolism: 2, 0
- Lipoic acid metabolism: 1, 1
- Beta oxidation of odd-chain fatty acids (peroxisomal): 1, 0
- Vitamin C metabolism: 1, 0
- Vitamin B2 metabolism: 1, 1
- CoA catabolism: 1, 0

Biomass reaction Protein pool for biomass reaction: 0.0721 glycyl-tRNA(gly) + 0.0801 L-alanyl-tRNA(ala) + 0.0512 L-arginyl-tRNA(arg) + 0.0375 L-asparaginyl-tRNA(asn) + 0.0556 L-aspartyl-tRNA(asp) + 0.0183 L-cysteinyl-tRNA(cys) + 0.0428 L-glutaminyl-tRNA(gln) + 0.0783 L-glutamyl-tRNA(glu) + 0.0228 L-histidyl-tRNA(his) + 0.0442 L-isoleucyl-tRNA(ile) + 0.0911 L-leucyl-tRNA(leu) + 0.0719 L-lysyl-tRNA(lys) + 0.0222 L-methionyl-tRNA(met) + 0.0368 L-phenylalanyl-tRNA(phe) + 0.051 L-prolyl-tRNA(pro) + 0.0661 L-seryl-tRNA(ser) + 0.0535 L-threonyl-tRNA(thr) + 0.0098 L-tryptophanyl-tRNA(trp) + 0.0281 L-tyrosyl-tRNA(tyr) + 0.0667 L-valyl-tRNA(val) => 0.0801 tRNA(ala) + 0.0512 tRNA(arg) + 0.0375 tRNA(asn) + 0.0556 tRNA(asp) + 0.0183 tRNA(cys) + 0.0428 tRNA(gln) + 0.0783 tRNA(glu) + 0.0721 tRNA(gly) + 0.0228 tRNA(his) + 0.0442 tRNA(ile) + 0.0911 tRNA(leu) + 0.0719 tRNA(lys) + 0.0222 tRNA(met) + 0.0368 tRNA(phe) + 0.051 tRNA(pro) + 0.0661 tRNA(ser) + 0.0535 tRNA(thr) + 0.0098 tRNA(trp) + 0.0281 tRNA(tyr) + 0.0667 tRNA(val) + protein pool biomass

Biomass reaction Lipid pool for biomass reaction: 0.1155 cholesterol + 0.0115 cholesterol-ester pool + 0.0205 CL pool + 0.5029 PC-LD pool + 0.1905 PE-LD pool + 0.0692 PI pool + 0.019 PS-LD pool + 0.0613 SM pool + 0.0096 PG-CL pool => lipid pool biomass